One subsystem of 120959.22 (emmamglass/ProbioticsAndWomensHealth), a genome-scale metabolic model of Mycobacterium kubicae: 10 reactions and 77 genes.
The model file names no subsystems; reactions are grouped by the subsystem or pathway that their identifiers have in BiGG, VMH, KEGG or MetaCyc, so a group may be only a fragment of its pathway.
Identifiers like mkn:MKAN_17670 are KEGG genes, often of other species, which seem to stand in for this genome's matching genes.

reaction | equation | compartment | EC | gene rule | PMID
4-isopropenyl-7-methyloxepan-2-one lactonohydrolase | (4S,7R)-4-Isopropenyl-7-methyl-2-oxo-oxepanone + H2O => (3S)-6-Hydroxy-3-isopropenyl-heptanoate + H+ | cytosol | 3.1.1.83 | mkn:MKAN_17670 or pset:THL1_2258 or brc:BCCGELA001_30945 or mchi:AN480_03940 or mul:MUL_2832 or slx:SLAV_32710 or lmoi:VV02_16325 or mfj:MFLOJ_25420 or mli:MULP_02435 or nad:NCTC11293_06010 or tbh:Tbon_06875 or dsu:Dsui_1821 or mcb:Mycch_5804 or mia:OCU_18760 or age:AA314_00828 or kphy:AOZ06_24390 or lmoi:VV02_08280 or sphb:EP837_00843 | -
cis-2-Methyl-5-isopropylhexa-2,5-dienoyl-CoA hydro-lyase | cis-2-Methyl-5-isopropylhexa-2,5-dienoyl-CoA + H2O <=> 3-Hydroxy-2,6-dimethyl-5-methylene-heptanoyl-CoA | cytosol | 4.2.1.17 | mshg:MSG_04537 or mmi:MMAR_0465 or mmal:CKJ54_07475 or mcz:BN45_51058 or sdf:ACG33_12435 or mav:MAV_3307 or mkn:MKAN_19490 or mit:OCO_35170 or mtu:Rv0456c or mav:MAV_1283 or mit:OCO_09560 or mcht:MCHIJ_42380 or mfj:MFLOJ_07070 or mpa:MAP_1486c or mkn:MKAN_09625 or mkn:MKAN_09930 or mnv:MNVI_45510 or mkn:MKAN_11570 or amq:AMETH_1832 or mkn:MKAN_10305 or mkn:MKAN_13465 or fal:FRAAL4766 or mcx:BN42_20374 or mfj:MFLOJ_05350 or mkn:MKAN_08175 or mmi:MMAR_1004 or mav:MAV_1028 or mfj:MFLOJ_41210 or mkn:MKAN_13990 or dih:G7047_23800 or mli:MULP_04610 or mtu:Rv3039c | -
trans-2-Methyl-5-isopropylhexa-2,5-dienoyl-CoA hydro-lyase | trans-2-Methyl-5-isopropylhexa-2,5-dienoyl-CoA + H2O <=> 3-Hydroxy-2,6-dimethyl-5-methylene-heptanoyl-CoA | cytosol | 4.2.1.17 | mshg:MSG_04537 or mmi:MMAR_0465 or mmal:CKJ54_07475 or mcz:BN45_51058 or sdf:ACG33_12435 or mav:MAV_3307 or mkn:MKAN_19490 or mit:OCO_35170 or mtu:Rv0456c or mav:MAV_1283 or mit:OCO_09560 or mcht:MCHIJ_42380 or mfj:MFLOJ_07070 or mpa:MAP_1486c or mkn:MKAN_09625 or mkn:MKAN_09930 or mnv:MNVI_45510 or mkn:MKAN_11570 or amq:AMETH_1832 or mkn:MKAN_10305 or mkn:MKAN_13465 or fal:FRAAL4766 or mcx:BN42_20374 or mfj:MFLOJ_05350 or mkn:MKAN_08175 or mmi:MMAR_1004 or mav:MAV_1028 or mfj:MFLOJ_41210 or mkn:MKAN_13990 or dih:G7047_23800 or mli:MULP_04610 or mtu:Rv3039c | -
limonene-1,2-epoxide hydrolase | (1R,2R,4S)-1-methyl-4-(prop-1-en-2-yl)cyclohexane-1,2-diol => (4S)-Limonene-1,2-epoxide + H2O | cytosol | 3.3.2.8 | mmal:CKJ54_16200 or nfr:ERS450000_05723 or myv:G155_23395 or mnv:MNVI_33920 or msa:Mycsm_04415 | -
limonene-1,2-epoxide hydrolase | Limonene-1,2-diol => Limonene oxide + H2O | cytosol | 3.3.2.8 | mmal:CKJ54_16200 or nfr:ERS450000_05723 or myv:G155_23395 or mnv:MNVI_33920 or msa:Mycsm_04415 | -
limonene,NADPH:oxygen oxidoreductase | (+)-Limonene + NADPH + O2 + H+ => H2O + NADP + Limonene oxide | cytosol | 1.14.13.107 | sct:SCAT_0119 or mkn:MKAN_00970 or src:M271_44285 or mche:BB28_02480 or mmae:MMARE11_49370 or phb:HYN04_12230 or thaa:CFI11_01855 or pla:Plav_1646 or mye:AB431_26805 or mfj:MFLOJ_05070 or mpa:MAP_1645 | -
(S)-limonene,NADH:oxygen oxidoreductase | Limonene + NADH + O2 + H+ => (4S)-Limonene-1,2-epoxide + H2O + NAD | cytosol | 1.14.13.107 | sct:SCAT_0119 or mkn:MKAN_00970 or src:M271_44285 or mche:BB28_02480 or mmae:MMARE11_49370 or phb:HYN04_12230 or thaa:CFI11_01855 or pla:Plav_1646 or mye:AB431_26805 or mfj:MFLOJ_05070 or mpa:MAP_1645 | -
Limonene 1,2-Monooxygenase | NADH + O2 + H+ + (+)-Limonene => H2O + NAD + Limonene oxide | cytosol | 1.14.13.107 | sct:SCAT_0119 or mkn:MKAN_00970 or src:M271_44285 or mche:BB28_02480 or mmae:MMARE11_49370 or phb:HYN04_12230 or thaa:CFI11_01855 or pla:Plav_1646 or mye:AB431_26805 or mfj:MFLOJ_05070 or mpa:MAP_1645 | -
(S)-limonene,NADPH:oxygen oxidoreductase | NADPH + O2 + H+ + Limonene => H2O + NADP + (4S)-Limonene-1,2-epoxide | cytosol | 1.14.13.107 | sct:SCAT_0119 or mkn:MKAN_00970 or src:M271_44285 or mche:BB28_02480 or mmae:MMARE11_49370 or phb:HYN04_12230 or thaa:CFI11_01855 or pla:Plav_1646 or mye:AB431_26805 or mfj:MFLOJ_05070 or mpa:MAP_1645 | -
Aldehyde:NAD+ oxidoreductase | Perillaldehyde + H2O + NAD <=> Perillic acid + NADH + 2 H+ | cytosol | 1.2.1.3 | mft:XA26_02710 or mchi:AN480_05245 or mchi:AN480_20955 or cgd:CR3_4330 or mit:OCO_12500 or mid:MIP_07359 or mav:MAV_5147 or myo:OEM_06140 or mia:OCU_11780 or mkn:MKAN_05790 or sld:T261_0279 | -

Genes: mkn:MKAN_17670, pset:THL1_2258, brc:BCCGELA001_30945, mchi:AN480_03940, mul:MUL_2832, slx:SLAV_32710, lmoi:VV02_16325, mfj:MFLOJ_25420, mli:MULP_02435, nad:NCTC11293_06010, tbh:Tbon_06875, dsu:Dsui_1821, mcb:Mycch_5804, mia:OCU_18760, age:AA314_00828, kphy:AOZ06_24390, lmoi:VV02_08280, sphb:EP837_00843, mshg:MSG_04537, mmi:MMAR_0465, mmal:CKJ54_07475, mcz:BN45_51058, sdf:ACG33_12435, mav:MAV_3307, mkn:MKAN_19490, mit:OCO_35170, mtu:Rv0456c, mav:MAV_1283, mit:OCO_09560, mcht:MCHIJ_42380, mfj:MFLOJ_07070, mpa:MAP_1486c, mkn:MKAN_09625, mkn:MKAN_09930, mnv:MNVI_45510, mkn:MKAN_11570, amq:AMETH_1832, mkn:MKAN_10305, mkn:MKAN_13465, fal:FRAAL4766, mcx:BN42_20374, mfj:MFLOJ_05350, mkn:MKAN_08175, mmi:MMAR_1004, mav:MAV_1028, mfj:MFLOJ_41210, mkn:MKAN_13990, dih:G7047_23800, mli:MULP_04610, mtu:Rv3039c, mmal:CKJ54_16200, nfr:ERS450000_05723, myv:G155_23395, mnv:MNVI_33920, msa:Mycsm_04415, sct:SCAT_0119, mkn:MKAN_00970, src:M271_44285, mche:BB28_02480, mmae:MMARE11_49370, phb:HYN04_12230, thaa:CFI11_01855, pla:Plav_1646, mye:AB431_26805, mfj:MFLOJ_05070, mpa:MAP_1645, mft:XA26_02710, mchi:AN480_05245, mchi:AN480_20955, cgd:CR3_4330, mit:OCO_12500, mid:MIP_07359, mav:MAV_5147, myo:OEM_06140, mia:OCU_11780, mkn:MKAN_05790, sld:T261_0279

Subsystem: Limonene and pinene degradation